Glyoxylate and dicarboxylate metabolism in Clostridium sulfidigenes 113A
Subsystem of EMBL GEMs Clostridium sulfidigenes 113A, a genome-scale metabolic model of Clostridium sulfidigenes 113A. It holds 3 reactions and 4 genes.
The model file names no subsystems; reactions are grouped by the subsystem or pathway that their identifiers have in BiGG, VMH, KEGG or MetaCyc, so a group may be only a fragment of its pathway.

- Glycolate + O2 → Glyoxylate + Hydrogen peroxide in the cytosol. Glycolate oxidase (EC 1.1.3.15), encoded by WP_035132210.1.
- Glyoxylate + H2O + NAD+ → 2 H+ + NADH + Oxalate in the cytosol. Glyoxylate oxidase, encoded by WP_035131894.1 or WP_035134294.1.
- Glyoxylate + L-Serine ⇌ Glycine + Hydroxypyruvate in the cytosol. Serine-glyoxilate aminotransferase (EC 2.6.1.45), encoded by WP_035135854.1.

Genes: WP_035131894.1, WP_035134294.1, WP_035132210.1, WP_035135854.1